One subsystem of ModelinRefCondition_anth_c (bgoli/cbmpy-dev), a genome-scale metabolic model of an organism or community that the file does not name: 67 reactions.
The model file names no subsystems; reactions are grouped by the subsystem or pathway that their identifiers have in BiGG, VMH, KEGG or MetaCyc, so a group may be only a fragment of its pathway.

reaction | equation | compartment | EC | gene rule | PMID
thiamine kinase | ATP + Thiamin -> ADP + H+ + Thiamin monophosphate | cytosol | 2.7.1.89 | - | -
4-amino-4-deoxychorismate synthase | L-Glutamine + chorismate -> L-Glutamate + 4-amino-4-deoxychorismate | cytosol | 2.6.1.85 | - | -
4-aminobenzoate synthase | 4-amino-4-deoxychorismate -> H+ + Pyruvate + 4-Aminobenzoate | cytosol | 4.1.3.38 | - | -
1-deoxy-D-xylulose 5-phosphate synthase | H+ + Pyruvate + Glyceraldehyde 3-phosphate -> CO2 + 1-deoxy-D-xylulose 5-phosphate | cytosol | 2.2.1.7 | - | -
thiazole phosphate synthesis | ATP + L-Cysteine + 1-deoxy-D-xylulose 5-phosphate + L-Tyrosine -> H+ + CO2 + H2O + Diphosphate + AMP + L-Alanine + 4-Hydroxy-benzyl alcohol + 4-Methyl-5-(2-phosphoethyl)-thiazole | cytosol | - | - | -
thiamine-phosphate diphosphorylase | H+ + 4-Methyl-5-(2-phosphoethyl)-thiazole + 2-Methyl-4-amino-5-hydroxymethylpyrimidine diphosphate -> Diphosphate + Thiamin monophosphate | cytosol | 2.5.1.3 | - | -
8-amino-7-oxononanoate synthase | H+ + L-Alanine + Pimeloyl-CoA <-> CO2 + CoA + 8-Amino-7-oxononanoate | cytosol | 2.3.1.47 | - | -
Pyridoxine 5'-phosphate synthase | NAD+ + 1-deoxy-D-xylulose 5-phosphate + O-Phospho-4-hydroxy-L-threonine -> H+ + NADH + CO2 + 2 H2O + Phosphate + Pyridoxine 5'-phosphate | cytosol | - | - | -
1-deoxy-D-xylulose reductoisomerase | H+ + NADPH + 1-deoxy-D-xylulose 5-phosphate -> NADP+ + 2-C-methyl-D-erythritol 4-phosphate | cytosol | 1.1.1.267 | - | -
2-C-methyl-D-erythritol 4-phosphate cytidylyltransferase | H+ + CTP + 2-C-methyl-D-erythritol 4-phosphate -> Diphosphate + 4-(cytidine 5'-diphospho)-2-C-methyl-D-erythritol | cytosol | 2.7.7.60 | - | -
4-(cytidine 5'-diphospho)-2-C-methyl-D-erythritol kinase | ATP + 4-(cytidine 5'-diphospho)-2-C-methyl-D-erythritol -> ADP + H+ + 2-phospho-4-(cytidine 5'-diphospho)-2-C-methyl-D-erythritol | cytosol | 2.7.1.148 | - | -
2-C-methyl-D-erythritol 2,4-cyclodiphosphate synthase | 2-phospho-4-(cytidine 5'-diphospho)-2-C-methyl-D-erythritol -> CMP + 2-C-methyl-D-erythritol 2,4-cyclodiphosphate | cytosol | 4.6.1.12 | - | -
Glutamyl-tRNA synthetase | ATP + L-Glutamate + tRNA (Glu) -> Diphosphate + AMP + L-Glutamyl-tRNA(Glu) | cytosol | 6.1.1, 6.1.1.17, 6.1.1.24 | - | -
glutamyl-tRNA reductase | H+ + NADPH + L-Glutamyl-tRNA(Glu) -> NADP+ + L-Glutamate 1-semialdehyde + tRNA (Glu) | cytosol | 1.2.1.70 | - | -
gamma-glutamylcysteine synthetase | ATP + L-Glutamate + L-Cysteine -> ADP + H+ + Phosphate + gamma-L-Glutamyl-L-cysteine | cytosol | 6.3.2.2 | - | -
glutathione synthetase | ATP + Glycine + gamma-L-Glutamyl-L-cysteine -> ADP + H+ + Phosphate + Reduced glutathione | cytosol | 6.3.2.3 | - | -
dihydrofolate synthase | ATP + L-Glutamate + Dihydropteroate -> ADP + H+ + Phosphate + 7,8-Dihydrofolate | cytosol | 6.3.2.12, 6.3.2.17 | - | -
dihydrofolate reductase | H+ + NADPH + 7,8-Dihydrofolate <-> NADP+ + 5,6,7,8-Tetrahydrofolate | cytosol | 1.5.1.3 | - | -
aspartate 1-decarboxylase | H+ + L-Aspartate -> CO2 + beta-Alanine | cytosol | 4.1.1.11, 4.1.1.15 | - | -
pantothenate synthase | ATP + beta-Alanine + (R)-Pantoate -> H+ + Diphosphate + AMP + (R)-Pantothenate | cytosol | 6.3.2.1 | - | -
pantothenate kinase | ATP + (R)-Pantothenate -> ADP + H+ + D-4'-Phosphopantothenate | cytosol | 2.7.1.33 | - | -
dephospho-CoA kinase | ATP + Dephospho-CoA -> ADP + H+ + CoA | cytosol | 2.7.1.24 | - | -
isochorismate synthase | chorismate <-> Isochorismate | cytosol | 5.4.4.2 | - | -
2-succinyl-6-hydroxy-2,4-cyclohexadiene 1-carboxylate synthase | Isochorismate + Succinate semialdehyde-thiamin diphosphate anion -> Pyruvate + Thiamine diphosphate + 2-Succinyl-6-hydroxy-2,4-cyclohexadiene-1-carboxylate | cytosol | - | - | -
O-succinylbenzoate-CoA synthase | 2-Succinyl-6-hydroxy-2,4-cyclohexadiene-1-carboxylate -> H2O + o-Succinylbenzoate | cytosol | 4.2.1.113 | - | -
o-succinylbenzoate-CoA ligase | ATP + CoA + o-Succinylbenzoate -> Diphosphate + AMP + O-Succinylbenzoyl-CoA | cytosol | 6.2.1.26 | - | -
naphthoate synthase | O-Succinylbenzoyl-CoA -> CoA + 1,4-Dihydroxy-2-naphthoate | cytosol | 4.1.3.36 | - | -
2-oxoglutarate decarboxylase | H+ + 2-Oxoglutarate + Thiamine diphosphate -> CO2 + Succinate semialdehyde-thiamin diphosphate anion | cytosol | 4.1.1.71 | - | -
nicotinamide-nucleotide adenylyltransferase | ATP + H+ + NMN -> NAD+ + Diphosphate | cytosol | 2.7.7.1, 2.7.7.18 | - | -
Biotin synthase | S-Adenosyl-L-methionine + Dethiobiotin + Sulfur -> H+ + Biotin + 5'-Deoxyadenosine + L-Methionine | cytosol | 2.8.1.6 | - | -
isopentenyl-diphosphate D-isomerase | Isopentenyl diphosphate <-> Dimethylallyl diphosphate | cytosol | 5.3.3.2 | - | -
dimethylallyltranstransferase | Dimethylallyl diphosphate + Isopentenyl diphosphate -> Diphosphate + Geranyl diphosphate | cytosol | 2.5.1.1 | - | -
geranyltranstransferase | Isopentenyl diphosphate + Geranyl diphosphate -> Diphosphate + Farnesyl diphosphate | cytosol | 2.5.1.10 | - | -
Heme O synthase | H2O + Protoheme + Farnesyl diphosphate -> Diphosphate + Heme O | cytosol | 2.5.1.- | - | -
Heme A synthase | H2O + Heme O -> 4 H+ + Heme A | cytosol | 1.3 | - | -
Adenosyl cobinamide phosphate guanyltransferase | H+ + Adenosyl cobinamide phosphate + GTP -> Adenosine-GDP-cobinamide + Diphosphate | cytosol | 2.7.7.62 | - | -
Adenosylcobalamin 5'-phosphate synthase | Adenosine-GDP-cobinamide + N1-(alpha-D-ribosyl)-5,6-dimethylbenzimidazole -> H+ + Adenosylcobalamin + GMP | cytosol | 2.7.8.26 | - | -
NAD nucleosidase | NAD+ + H2O -> H+ + ADPribose + Nicotinamide | cytosol | 3.2.2.5, 3.2.2.6, 3.5.1.- | - | -
L-aspartate oxidase | O2 + L-Aspartate -> H+ + Hydrogen peroxide + Iminoaspartate | cytosol | 1.4.3.16 | - | -
quinolinate synthase | Iminoaspartate + Dihydroxyacetone phosphate -> 2 H2O + Phosphate + Quinolinate | cytosol | 2.5.1.72 | - | -
nicotinate-nucleotide diphosphorylase (carboxylating) | 2 H+ + 5-Phospho-alpha-D-ribose 1-diphosphate + Quinolinate -> CO2 + Diphosphate + Nicotinate D-ribonucleotide | cytosol | 2.4.2.19 | - | -
5-amino-6-(5-phosphoribosylamino)uracil reductase | H+ + NADPH + 5-Amino-6-(5'-phosphoribosylamino)uracil -> NADP+ + 5-Amino-6-(5'-phosphoribitylamino)uracil | cytosol | 1.1.1.193 | - | -
pyrimidine phosphatase | H2O + 5-Amino-6-(5'-phosphoribitylamino)uracil -> Phosphate + 4-(1-D-Ribitylamino)-5-aminouracil | cytosol | 3.1.3.-, 3.1.3.104 | - | -
riboflavin synthase | 3,4-dihydroxy-2-butanone 4-phosphate + 4-(1-D-Ribitylamino)-5-aminouracil -> 2 H2O + Phosphate + 6,7-Dimethyl-8-(1-D-ribityl)lumazine | cytosol | 2.5.1.78, 2.5.1.9 | - | -
riboflavin synthase(b) | 2 6,7-Dimethyl-8-(1-D-ribityl)lumazine -> Riboflavin + 4-(1-D-Ribitylamino)-5-aminouracil | cytosol | 2.5.1.9 | - | -
riboflavin kinase | ATP + Riboflavin -> ADP + H+ + FMN | cytosol | 2.7.1.26 | - | -
FMN adenylyltransferase | ATP + H+ + FMN -> Diphosphate + FAD | cytosol | 2.7.7.2 | - | -
3,4-Dihydroxy-2-butanone-4-phosphate synthase | D-Ribulose 5-phosphate -> H+ + 3,4-dihydroxy-2-butanone 4-phosphate + Formate | cytosol | 4.1.99.12 | - | -
phosphopantothenoylcysteine decarboxylase | H+ + N-((R)-4-Phosphopantothenoyl)-L-cysteine -> CO2 + Pantetheine 4'-phosphate | cytosol | 4.1.1.36 | - | -
3-methyl-2-oxobutanoate hydroxymethyltransferase | H2O + 3-Methyl-2-oxobutanoate + 5,10-Methylenetetrahydrofolate -> 5,6,7,8-Tetrahydrofolate + 2-Dehydropantoate | cytosol | 2.1.2.11 | - | -
2-dehydropantoate 2-reductase | H+ + NADPH + 2-Dehydropantoate -> NADP+ + (R)-Pantoate | cytosol | 1.1.1.169 | - | -
porphobilinogen synthase | 2 5-Amino-4-oxopentanoate -> H+ + 2 H2O + Porphobilinogen | cytosol | 4.2.1.24 | - | -
hydroxymethylbilane synthase | H2O + 4 Porphobilinogen -> 4 Ammonium + Hydroxymethylbilane | cytosol | 2.5.1.61, 4.3.1.8 | - | -
uroporphyrinogen-III synthase | Hydroxymethylbilane -> H2O + Uroporphyrinogen III | cytosol | 4.2.1.75 | - | -
uroporphyrinogen methyltransferase | 2 S-Adenosyl-L-methionine + Uroporphyrinogen III -> H+ + 2 S-Adenosyl-L-homocysteine + dihydrosirohydrochlorin | cytosol | 2.1.1.107 | - | -
uroporphyrinogen decarboxylase (uroporphyrinogen III) | 4 H+ + Uroporphyrinogen III -> 4 CO2 + Coproporphyrinogen III | cytosol | 4.1.1.37 | - | -
coproporphyrinogen oxidase (O2 required) | 2 H+ + O2 + Coproporphyrinogen III -> 2 CO2 + 2 H2O + Protoporphyrinogen IX | cytosol | 1.3.3.3 | - | -
protoporphyrinogen oxidase (aerobic) | 1.5 O2 + Protoporphyrinogen IX -> 3 H2O + Protoporphyrin | cytosol | 1.3.3.4 | - | -
Ferrochelatase | Fe2+ + Protoporphyrin -> 2 H+ + Protoheme | cytosol | 4.99.1.1 | - | -
Oxygen Independent coproporphyrinogen-III oxidase | 2 S-Adenosyl-L-methionine + Coproporphyrinogen III -> 2 CO2 + 2 5'-Deoxyadenosine + 2 L-Methionine + Protoporphyrinogen IX | cytosol | 1.3.98.3, 1.3.99.22 | - | -
pyridoxamine 5'-phosphate oxidase | O2 + H2O + Pyridoxamine 5'-phosphate -> Ammonium + Hydrogen peroxide + Pyridoxal 5'-phosphate | cytosol | 1.4.3.5 | - | -
Octaprenyl-hydroxybenzoate decarboxylase | H+ + 3-Octaprenyl-4-hydroxybenzoate -> CO2 + 2-Octaprenylphenol | cytosol | 4.1.1.98 | - | -
NAD kinase | ATP + NAD+ -> ADP + H+ + NADP+ | cytosol | 2.7.1.23 | - | -
adenosylcobyric acid synthase (glutamine-hydrolysing) | 4 ATP + 4 H2O + Adenosyl cobyrinate diamide + 4 L-Glutamine -> 4 ADP + 4 H+ + 4 Phosphate + 4 L-Glutamate + Adenosyl cobyrinate hexaamide, Adenosylcobyric acid | cytosol | 6.3.5.10 | - | -
GTP cyclohydrolase I | H2O + GTP -> H+ + Formate + 2-Amino-4-hydroxy-6-(erythro-1,2,3-trihydroxypropyl)dihydropteridine triphosphate | cytosol | 3.5.4.16 | - | -
Dihydroneopterin triphosphate pyrophosphatase | H2O + 2-Amino-4-hydroxy-6-(erythro-1,2,3-trihydroxypropyl)dihydropteridine triphosphate -> H+ + Diphosphate + Dihydroneopterin monophosphate | cytosol | 3.6.1.67 | - | -
Dihydroneopterin monophosphate dephosphorylase | H2O + Dihydroneopterin monophosphate -> Phosphate + Dihydroneopterin | cytosol | 3.6.1, 3.6.1.- | - | -

Subsystem: Cofactor and Prosthetic Group Biosynthesis